Campylobacter jejuni subsp. jejuni NCTC 11168 (ModelSEED/ProjectNotebooks): Pentose phosphate pathway
Organism: Campylobacter jejuni subsp. jejuni NCTC 11168 = ATCC 700819
5 reactions and 5 genes.
The model file names no subsystems; reactions are grouped by the subsystem or pathway that their identifiers have in BiGG, VMH, KEGG or MetaCyc, so a group may be only a fragment of its pathway.

reaction | equation | compartment | EC | gene rule | PMID
Sedoheptulose-7-phosphate:D-glyceraldehyde-3-phosphate | Sedoheptulose7-phosphate + Glyceraldehyde3-phosphate ⇌ ribose-5-phosphate + D-Xylulose5-phosphate | cytosol | 2.2.1.1 | peg_1551 | -
ATP:D-ribose-5-phosphate pyrophosphotransferase | ribose-5-phosphate + ATP ⇌ PRPP + AMP | cytosol | 2.7.6.1 | peg_848 | -
D-Ribose-5-phosphate ketol-isomerase | ribose-5-phosphate ⇌ D-Ribulose5-phosphate | cytosol | 5.3.1.6 | peg_855 | -
D-Ribulose-5-phosphate 3-epimerase | D-Ribulose5-phosphate ⇌ D-Xylulose5-phosphate | cytosol | 5.1.3.1 | peg_416 | -
Sedoheptulose-7-phosphate:D-glyceraldehyde-3-phosphate | Sedoheptulose7-phosphate + Glyceraldehyde3-phosphate ⇌ D-fructose-6-phosphate + D-Erythrose4-phosphate | cytosol | 2.2.1.2 | peg_252 | -